Histidine metabolism in Staphylococcus epidermidis NIH05001
Subsystem of AGORA2 Staphylococcus epidermidis NIH05001, a genome-scale metabolic model of Staphylococcus epidermidis NIH05001, version 2.01. It holds 13 reactions and 19 genes.

- ATP + 5-Phospho-alpha-D-ribose 1-diphosphate => Diphosphate + 1-(5-Phosphoribosyl)-ATP in the cytosol. ATP phosphoribosyltransferase (EC 2.4.2.17), encoded by 979221.3.1855_2.peg or 979221.3.1856_1.peg.
- H2O + 1-(5-Phosphoribosyl)-ATP => H+ + Diphosphate + 1-(5-Phosphoribosyl)-AMP in the cytosol. phosphoribosyl-ATP pyrophosphatase (EC 3.6.1.31), encoded by 979221.3.1862_5_4.peg.
- H2O + 1-(5-Phosphoribosyl)-AMP => 1-(5-Phosphoribosyl)-5-[(5-phosphoribosylamino)methylideneamino]imidazole-4-carboxamide in the cytosol. phosphoribosyl-AMP cyclohydrolase (EC 3.5.4.19), encoded by 979221.3.1862_5_4.peg.
- 1-(5-Phosphoribosyl)-5-[(5-phosphoribosylamino)methylideneamino]imidazole-4-carboxamide <=> 5-[(5-phospho-1-deoxyribulos-1-ylamino)methylideneamino]-1-(5-phosphoribosyl)imidazole-4-carboxamide in the cytosol. 1-(5-phosphoribosyl)-5-[(5-phosphoribosylamino)methylideneamino)imidazole-4-carboxamide isomerase (EC 5.3.1.16), encoded by 979221.3.1860_6.peg.
- L-glutamine + 5-[(5-phospho-1-deoxyribulos-1-ylamino)methylideneamino]-1-(5-phosphoribosyl)imidazole-4-carboxamide => 5-Amino-1-(5-Phospho-D-ribosyl)imidazole-4-carboxamide + D-erythro-1-(Imidazol-4-yl)glycerol 3-phosphate + L-glutamate + H+ in the cytosol. Imidazole-glycerol-3-phosphate synthase (EC 2.4.2.-), encoded by 979221.3.1859_7.peg.
- D-erythro-1-(Imidazol-4-yl)glycerol 3-phosphate => H2O + 3-(Imidazol-4-yl)-2-oxopropyl phosphate in the cytosol. imidazoleglycerol-phosphate dehydratase (EC 4.2.1.19), encoded by 979221.3.1858_8.peg.
- N-Formimidoyl-L-glutamate + H2O + H+ => Formamide + L-glutamate in the cytosol. formimidoylglutamase (EC 3.5.3.8), encoded by HMPREF9973_RS03040 or HMPREF9973_RS03880.
- H2O + L-Histidinol + 2 NAD+ => 3 H+ + L-histidine + 2 NADH in the cytosol. histidinol dehydrogenase (EC 1.1.1.23), encoded by 979221.3.1857_15.peg.
- L-Histidinol + NAD+ <=> H+ + L-Histidinal + NADH in the cytosol. L-histidinol:NAD+ oxidoreductase, encoded by (WP_002504010.1 or HMPREF9973_RS03525) or (HMPREF9973_RS03525 or WP_002504010.1).
- H2O + L-Histidinal + NAD+ => 2 H+ + L-histidine + NADH in the cytosol. L-histidinal:NAD+ oxidoreductase, encoded by (HMPREF9973_RS03525 or WP_002504010.1) or (HMPREF9973_RS03525 or WP_002504010.1).
- H2O + imidazole-4-acetaldehyde + NAD+ => 2 H+ + imidazol-4-ylacetate + NADH in the cytosol. Imidazole Acetaldeyde Dehydrogenase (EC 1.2.1.3), encoded by EQW00_RS04705 or WP_002456688.1 or HMPREF9973_RS08345 or WP_002469543.1 or EQW00_RS04095 or HMPREF9973_RS12215.
- H2O + Indole-3-acetamide => indole-3-acetate + Ammonium in the cytosol. iad[c] amidohydrolase (EC 3.5.1.4), encoded by HMPREF9973_RS07315.
- H2O + N-Formyl-L-aspartate <=> L-aspartate + Formate in the cytosol. N-Formyl-L-aspartate amidohydrolase, encoded by HMPREF9973_RS12225.